A KEGG organism pathway
Organism: Anaplasma marginale Dawn (Prokaryotes > Bacteria > Alphaproteobacteria > Anaplasma)
Derived from the reference map by orthology, which does not show that the pathway is active here.

Reaction sequence 1:
1. ADP => dADP. dADP + Thioredoxin disulfide + H2O <=> Thioredoxin + ADP (R02017, EC 1.17.4.1). Catalysed by ribonucleoside-diphosphate reductase alpha chain: U370_03230; ribonucleoside-diphosphate reductase beta chain: U370_01810.
2. dADP <=> dATP. ATP + dADP <=> ADP + dATP (R01137, EC 2.7.4.6). Catalysed by nucleoside-diphosphate kinase: ndk (U370_04280).
3. New starting compound: GDP => dGDP. dGDP + Thioredoxin disulfide + H2O <=> GDP + Thioredoxin (R02019, EC 1.17.4.1). Catalysed by ribonucleoside-diphosphate reductase alpha chain: U370_03230; ribonucleoside-diphosphate reductase beta chain: U370_01810.
4. dGDP <=> dGTP. ATP + dGDP <=> ADP + dGTP (R01857, EC 2.7.4.6). Catalysed by nucleoside-diphosphate kinase: ndk.
5. New starting compound: CDP => dCDP. dCDP + Thioredoxin disulfide + H2O <=> Thioredoxin + CDP (R02024, EC 1.17.4.1). Catalysed by ribonucleoside-diphosphate reductase alpha chain: U370_03230; ribonucleoside-diphosphate reductase beta chain: U370_01810.
6. dCDP => dCTP. ATP + dCDP <=> ADP + dCTP (R02326, EC 2.7.4.6). Catalysed by nucleoside-diphosphate kinase: ndk.
7. New starting compound: UDP => dUDP. dUDP + Thioredoxin disulfide + H2O <=> Thioredoxin + UDP (R02018, EC 1.17.4.1). Catalysed by ribonucleoside-diphosphate reductase alpha chain: U370_03230; ribonucleoside-diphosphate reductase beta chain: U370_01810.
8. dUDP => dUTP. ATP + dUDP <=> ADP + dUTP (R02331, EC 2.7.4.6). Catalysed by nucleoside-diphosphate kinase: ndk.

Reaction sequence 2 (genes listed for only part of it):
1. 5-Phospho-alpha-D-ribose 1-diphosphate + L-Glutamine => 5-Phosphoribosylamine. 5-Phosphoribosylamine + Diphosphate + L-Glutamate <=> L-Glutamine + 5-Phospho-alpha-D-ribose 1-diphosphate + H2O (R01072, EC 2.4.2.14). Catalysed by amidophosphoribosyltransferase: U370_05025.
2. 5-Phosphoribosylamine => 5'-Phosphoribosylglycinamide. ATP + 5-Phosphoribosylamine + Glycine <=> ADP + Orthophosphate + 5'-Phosphoribosylglycinamide (R04144, EC 6.3.4.13). Catalysed by phosphoribosylamine---glycine ligase: U370_03820.
3. 5'-Phosphoribosylglycinamide => 5'-Phosphoribosyl-N-formylglycinamide. 10-Formyltetrahydrofolate + 5'-Phosphoribosylglycinamide <=> Tetrahydrofolate + 5'-Phosphoribosyl-N-formylglycinamide (R04325, EC 2.1.2.2). Catalysed by phosphoribosylglycinamide formyltransferase 1: U370_03650.
4. 5'-Phosphoribosyl-N-formylglycinamide => 2-(Formamido)-N1-(5'-phosphoribosyl)acetamidine. ATP + 5'-Phosphoribosyl-N-formylglycinamide + L-Glutamine + H2O <=> ADP + Orthophosphate + 2-(Formamido)-N1-(5'-phosphoribosyl)acetamidine + L-Glutamate (R04463, EC 6.3.5.3). Catalysed by phosphoribosylformylglycinamidine synthase subunit PurSL: U370_03700.
5. 2-(Formamido)-N1-(5'-phosphoribosyl)acetamidine => Aminoimidazole ribotide. ATP + 2-(Formamido)-N1-(5'-phosphoribosyl)acetamidine <=> ADP + Orthophosphate + Aminoimidazole ribotide (R04208, EC 6.3.3.1). Catalysed by phosphoribosylformylglycinamidine cyclo-ligase: U370_03740.
6. Aminoimidazole ribotide => 5-Carboxyamino-1-(5-phospho-D-ribosyl)imidazole. Reaction R07404. No gene is listed for this step.
7. 5-Carboxyamino-1-(5-phospho-D-ribosyl)imidazole <=> 1-(5-Phospho-D-ribosyl)-5-amino-4-imidazolecarboxylate (R07405, EC 5.4.99.18). Catalysed by 5-(carboxyamino)imidazole ribonucleotide mutase: purE (U370_00010).
8. 1-(5-Phospho-D-ribosyl)-5-amino-4-imidazolecarboxylate <=> 1-(5'-Phosphoribosyl)-5-amino-4-(N-succinocarboxamide)-imidazole. ATP + 1-(5-Phospho-D-ribosyl)-5-amino-4-imidazolecarboxylate + L-Aspartate <=> ADP + Orthophosphate + 1-(5'-Phosphoribosyl)-5-amino-4-(N-succinocarboxamide)-imidazole (R04591, EC 6.3.2.6). Catalysed by phosphoribosylaminoimidazole-succinocarboxamide synthase: U370_00505.
9. 1-(5'-Phosphoribosyl)-5-amino-4-(N-succinocarboxamide)-imidazole <=> 1-(5'-Phosphoribosyl)-5-amino-4-imidazolecarboxamide. Reaction R04559. No gene is listed for this step.
10. 1-(5'-Phosphoribosyl)-5-amino-4-imidazolecarboxamide => 1-(5'-Phosphoribosyl)-5-formamido-4-imidazolecarboxamide. 10-Formyltetrahydrofolate + 1-(5'-Phosphoribosyl)-5-amino-4-imidazolecarboxamide <=> Tetrahydrofolate + 1-(5'-Phosphoribosyl)-5-formamido-4-imidazolecarboxamide (R04560, EC 2.1.2.3). Catalysed by phosphoribosylaminoimidazolecarboxamide formyltransferase / IMP cyclohydrolase: U370_04130.
11. 1-(5'-Phosphoribosyl)-5-formamido-4-imidazolecarboxamide <=> IMP. IMP + H2O <=> 1-(5'-Phosphoribosyl)-5-formamido-4-imidazolecarboxamide (R01127, EC 3.5.4.10). Catalysed by phosphoribosylaminoimidazolecarboxamide formyltransferase / IMP cyclohydrolase: U370_04130.

Reaction sequence 3 (genes listed for only part of it):
1. IMP => N6-(1,2-Dicarboxyethyl)-AMP. GTP + IMP + L-Aspartate <=> GDP + Orthophosphate + N6-(1,2-Dicarboxyethyl)-AMP (R01135, EC 6.3.4.4). Catalysed by adenylosuccinate synthase: U370_03215.
2. N6-(1,2-Dicarboxyethyl)-AMP => AMP. Reaction R01083. No gene is listed for this step.
3. AMP <=> ADP. ATP + AMP <=> 2 ADP (R00127, EC 2.7.4.3). Catalysed by adenylate kinase: U370_03380.
4. ADP <=> ATP. ATP + NDP <=> ADP + Nucleoside triphosphate (R00331, EC 2.7.4.6). Catalysed by nucleoside-diphosphate kinase: ndk.

Reaction sequence 4 (genes listed for only part of it):
1. IMP => Xanthosine 5'-phosphate. IMP + NAD+ + H2O <=> Xanthosine 5'-phosphate + NADH + H+ (R01130, EC 1.1.1.205). Catalysed by IMP dehydrogenase: U370_00390.
2. Xanthosine 5'-phosphate => GMP. Reaction R01230 or R01231. No gene is listed for this step.
3. GMP <=> GDP. ATP + GMP <=> ADP + GDP (R00332, EC 2.7.4.8). Catalysed by guanylate kinase: U370_00660.
4. GDP <=> GTP. ATP + GDP <=> ADP + GTP (R00330, EC 2.7.4.6). Catalysed by nucleoside-diphosphate kinase: ndk.

Further reactions:
IMP => Inosine. IMP + H2O <=> Inosine + Orthophosphate (R01126, EC 3.1.3.5). Catalysed by 5'/3'-nucleotidase: U370_01685.
AMP => Adenosine. AMP + H2O <=> Adenosine + Orthophosphate (R00183, EC 3.1.3.5). Catalysed by 5'/3'-nucleotidase: U370_01685.
GMP => Guanosine. GMP + H2O <=> Guanosine + Orthophosphate (R01227, EC 3.1.3.5). Catalysed by 5'/3'-nucleotidase: U370_01685.
D-Ribose 5-phosphate => 5-Phospho-alpha-D-ribose 1-diphosphate. ATP + D-Ribose 5-phosphate <=> AMP + 5-Phospho-alpha-D-ribose 1-diphosphate (R01049, EC 2.7.6.1). Catalysed by ribose-phosphate pyrophosphokinase: U370_03895.
dAMP <=> dADP. ATP + dAMP <=> ADP + dADP (R01547, EC 2.7.4.3). Catalysed by adenylate kinase: U370_03380.
dAMP <=> Deoxyadenosine. dAMP + H2O <=> Deoxyadenosine + Orthophosphate (R02088, EC 3.1.3.5). Catalysed by 5'/3'-nucleotidase: U370_01685.
Xanthosine 5'-phosphate => Xanthosine. Xanthosine 5'-phosphate + H2O <=> Xanthosine + Orthophosphate (R02719, EC 3.1.3.5). Catalysed by 5'/3'-nucleotidase: U370_01685.
dGMP <=> Deoxyguanosine. dGMP + H2O <=> Deoxyguanosine + Orthophosphate (R01968, EC 3.1.3.5). Catalysed by 5'/3'-nucleotidase: U370_01685.
dGMP <=> dGDP. ATP + dGMP <=> ADP + dGDP (R02090, EC 2.7.4.8). Catalysed by guanylate kinase: U370_00660.
dZMP => dZDP. dZMP + ATP <=> dZDP + ADP (R12852, EC 2.7.4.8). Catalysed by guanylate kinase: U370_00660.
dZDP => dZTP. dZDP + ATP <=> dZTP + ADP (R12853, EC 2.7.4.6). Catalysed by nucleoside-diphosphate kinase: ndk.
IDP <=> ITP. ATP + IDP <=> ADP + ITP (R00722, EC 2.7.4.6). Catalysed by nucleoside-diphosphate kinase: ndk.
dIDP <=> dITP. ATP + dIDP <=> ADP + dITP (R03530, EC 2.7.4.6). Catalysed by nucleoside-diphosphate kinase: ndk.
3'-AMP => Adenosine. 3'-AMP + H2O <=> Adenosine + Orthophosphate (R01562, EC 3.1.3.6). Catalysed by 5'/3'-nucleotidase: U370_01685.
Guanosine 3'-phosphate => Guanosine. Guanosine 3'-phosphate + H2O <=> Guanosine + Orthophosphate (R02148, EC 3.1.3.6). Catalysed by 5'/3'-nucleotidase: U370_01685.

Name of this pathway: Purine metabolism - Anaplasma marginale Dawn
KEGG pathway amw00230
Class: Metabolism > Nucleotide metabolism

Modules complete in this genome:
Deoxyribonucleotide biosynthesis, ADP/GDP/CDP/UDP => dATP/dGTP/dCTP/dUTP (M00053)
PRPP biosynthesis, ribose-5P => PRPP (M00005)
